AGORA2 Staphylococcus aureus M1481: Exchange/demand reaction
Organism: Staphylococcus aureus M1481
183 reactions and 112 genes.

1. Demand for ATP, Cytosolic (DM_atp_c_)
   ATP + H2O → ADP + H+ + phosphate  (cytosol)

2. DNA replication (dreplication)
   → DNA replication  (cytosol)
   Genes: UEA_RS15025 and UEA_RS08595 and UEA_RS15010 and UEA_RS15030 and UEA_RS08700 and UEA_RS09150 and UEA_RS09030 and UEA_RS08030 and UEA_RS17160 and unknown gene and (UEA_RS05710 or UEA_RS16745 or UEA_RS11980) and UEA_RS11120 and UEA_RS07420 and unknown gene and UEA_RS17210 and UEA_RS07505 and UEA_RS15005 and UEA_RS09615 and UEA_RS08705 and UEA_RS08025 and UEA_RS09705 and UEA_RS11125 and UEA_RS07315

3. Protein biosynthesis (pbiosynthesis)
   → Protein biosynthesis  (cytosol)
   Genes: UEA_RS09975 and UEA_RS06885 and UEA_RS09595 and unknown gene and UEA_RS09370 and UEA_RS07620 and UEA_RS15000 and UEA_RS09785 and UEA_RS06940 and UEA_RS17335 and UEA_RS11105 and UEA_RS07220 and UEA_RS07535 and UEA_RS12735 and UEA_RS06245 and UEA_RS12575 and UEA_RS12700 and UEA_RS12690 and UEA_RS09450 and UEA_RS08505 and UEA_RS15075 and UEA_RS12680 and (UEA_RS07935 or UEA_RS17670 or UEA_RS08975) and UEA_RS07440 and UEA_RS15045 and UEA_RS07455 and UEA_RS12650 and UEA_RS09520 and UEA_RS06935 and unknown gene and UEA_RS16740 and UEA_RS04260 and UEA_RS09590 and UEA_RS09610 and UEA_RS11100 and UEA_RS04170 and UEA_RS12620 and UEA_RS12570 and UEA_RS04225 and UEA_RS09145 and UEA_RS12655 and UEA_RS12675 and UEA_RS12640 and UEA_RS07330 and UEA_RS09310 and UEA_RS12095 and UEA_RS12740 and UEA_RS12685 and UEA_RS12715 and UEA_RS04180 and UEA_RS12710 and UEA_RS04560 and UEA_RS12645 and UEA_RS12665 and UEA_RS12695 and UEA_RS12725 and UEA_RS07370 and UEA_RS09365 and UEA_RS04255 and UEA_RS12600 and UEA_RS12610 and UEA_RS09440 and unknown gene and UEA_RS12705 and (UEA_RS12670 or UEA_RS07940) and UEA_RS16750 and UEA_RS12730 and UEA_RS09835 and UEA_RS12720 and UEA_RS04230 and UEA_RS12615 and (UEA_RS0104075 or UEA_RS17375) and UEA_RS04220 and UEA_RS12660 and UEA_RS17240 and UEA_RS11095 and UEA_RS09095

4. RNA transcription (rtranscription)
   → RNA transcription  (cytosol)
   Genes: UEA_RS07450 and UEA_RS15105 and UEA_RS12605 and UEA_RS14995 and UEA_RS08520 and unknown gene and UEA_RS15100 and UEA_RS04245 and UEA_RS07585 and unknown gene and UEA_RS09025 and UEA_RS07415 and UEA_RS04240

Boundary reactions, cytosol, leaves the system: 4-Hydroxy-benzyl alcohol; 5-deoxyribose; 5-Methylthio-D-ribose; S-Adenosyl-4-methylthio-2-oxobutanoate; Hydroquinone; Sodium; Biotin; 5-Deoxyadenosine; teichuronic acid (GlcA + GalNac, 45 repeating unit).

Boundary reactions, cytosol, both ways: 4,5-dihydroxy-2,3-pentanedione; Produced biomass; Peptidoglycan polymer (n-1 subunits); Sulfur.

Boundary reactions, extracellular space, both ways: 2-Oxobutanoate; 5-Aminosalicylic Acid (Mesalamine); 7-Aminoclonazepam; Acetate; N-Acetyl-5-Aminosalicylic Acid; Acetaldehyde; N-acetyl-D-glucosamine; N-Acetylisoniazid; N-acetylneuraminate; (R)-Acetoin; Adenine; Adenosine; Adenosylcobalamin; 2-Oxoglutarate; D-alanine; L-alanine; L-alanyl-L-aspartate; L-alanyl-L-glutamine; L-alanyl-L-glutamate; L-alanylglycine; L-alanyl-L-histidine; L-alanyl-L-leucine; L-alanyl-L-threonine; 7-Amino Nitrozepam; L-arabinose; Arbutin; L-arginine; Arsenobetaine; arsenite; arsenate; L-aspartate; Biotin; benzoate; Benzamide; calcium(2+); Cob(I)alamin; Cadmium; L-cysteinylglycine; Chloramphenicol; Choline; Choline sulfate; Citrate; Chloride; Carbon dioxide; Co2+; L-Carnitine; crotonobetaine; Cu2+; L-cysteine; Cytidine; Clonazepam; 2-deoxyadenosine; Deoxycytidine; Gemcitabine; 2,2-Difluorodeoxyuridine; Deoxyguanosine; Diacetyl; Deoxyinosine; 2-deoxy-D-ribose; Deoxyuridine; Ethanol; formaldehyde; Fe2+; Fe3+; Ferrichrome; Folate; Formate; D-Fructose; L-Fucose 1-phosphate; D-Glucose 6-phosphate; D-Galactose; galactitol; D-Glucosamine; gamma-butyrobetaine; D-glucose; D-gluconate; L-glutamine; L-glutamate; Glycine; Glycyl-L-asparagine; Glycyl-L-aspartate; glycine betaine; Glycerol; Glycerol 3-phosphate; Gly-Cys; Glycyl-L-glutamine; Glycyl-L-glutamate; Glycylleucine; Glycyl-L-methionine; Glycylphenylalanine; Glycylproline; Glycyl-L-tyrosine; proton; Water; Hydrogen sulfide; Hg2+; L-histidine; L-isoleucine; Inosine; Isoniazid; potassium; D-lactate; L-lactate; Lactose; L-leucine; L-lysine; L-malate; Maltose; Maltohexaose; maltotriose; D-Mannose; D-Mannose 6-phosphate; methanol; D-Methionine; L-methionine; L-methionyl-L-alanine; L-methionine-R-sulfoxide; L-Methionine Sulfoxide; magnesium; Mn2+; D-Mannitol; Menaquinone 7; Menaquinone 8; Sodium; Nicotinate; Nicotinamide; Nitrosochloramphenicol; Ammonium; nickel; Nitrite; Nitrate; Nitrazepam, Benzalin, Neozepam; O2; Ornithine; Lead; Protoheme; hydrogenphosphate; Pimelate; (R)-Pantothenate; Diphosphate; L-proline; Putrescine; R406; R788 (Fostamatinib); D-ribose; Riboflavin; Salicin; D-glucitol; D-serine; L-serine.

Boundary reactions, extracellular space, both ways: Siroheme; sulfate; Spermidine; Succinate; Sucrose; Thiamin; Thymidine; trimethylamine; Trimethylamine N-oxide; Trehalose; uracil; Urea; Uridine; L-valine; Xanthine; Zinc.

Genes: UEA_RS15025, UEA_RS08595, UEA_RS15010, UEA_RS15030, UEA_RS08700, UEA_RS09150, UEA_RS09030, UEA_RS08030, UEA_RS17160, UEA_RS05710, UEA_RS16745, UEA_RS11980, UEA_RS11120, UEA_RS07420, UEA_RS17210, UEA_RS07505, UEA_RS15005, UEA_RS09615, UEA_RS08705, UEA_RS08025, UEA_RS09705, UEA_RS11125, UEA_RS07315, UEA_RS09975, UEA_RS06885, UEA_RS09595, UEA_RS09370, UEA_RS07620, UEA_RS15000, UEA_RS09785, UEA_RS06940, UEA_RS17335, UEA_RS11105, UEA_RS07220, UEA_RS07535, UEA_RS12735, UEA_RS06245, UEA_RS12575, UEA_RS12700, UEA_RS12690, UEA_RS09450, UEA_RS08505, UEA_RS15075, UEA_RS12680, UEA_RS07935, UEA_RS17670, UEA_RS08975, UEA_RS07440, UEA_RS15045, UEA_RS07455, UEA_RS12650, UEA_RS09520, UEA_RS06935, UEA_RS16740, UEA_RS04260, UEA_RS09590, UEA_RS09610, UEA_RS11100, UEA_RS04170, UEA_RS12620, UEA_RS12570, UEA_RS04225, UEA_RS09145, UEA_RS12655, UEA_RS12675, UEA_RS12640, UEA_RS07330, UEA_RS09310, UEA_RS12095, UEA_RS12740, UEA_RS12685, UEA_RS12715, UEA_RS04180, UEA_RS12710, UEA_RS04560, UEA_RS12645, UEA_RS12665, UEA_RS12695, UEA_RS12725, UEA_RS07370, UEA_RS09365, UEA_RS04255, UEA_RS12600, UEA_RS12610, UEA_RS09440, UEA_RS12705, UEA_RS12670, UEA_RS07940, UEA_RS16750, UEA_RS12730, UEA_RS09835, UEA_RS12720, UEA_RS04230, UEA_RS12615, UEA_RS0104075, UEA_RS17375, UEA_RS04220, UEA_RS12660, UEA_RS17240, UEA_RS11095, UEA_RS09095, UEA_RS07450, UEA_RS15105, UEA_RS12605, UEA_RS14995, UEA_RS08520, UEA_RS15100, UEA_RS04245, UEA_RS07585, UEA_RS09025, UEA_RS07415, UEA_RS04240